One subsystem of ModelinRefCondition_udpgal_c (bgoli/cbmpy-dev), a genome-scale metabolic model of an organism or community that the file does not name: 10 reactions.
The model file names no subsystems; reactions are grouped by the subsystem or pathway that their identifiers have in BiGG, VMH, KEGG or MetaCyc, so a group may be only a fragment of its pathway.

reaction | equation | compartment | EC | gene rule | PMID
Imidazole acetaldeyde dehydrogenase | NAD+ + H2O + Imidazole-4-acetaldehyde -> 2 H+ + NADH + Imidazole-4-acetate | cytosol | 1.2.1.3 | - | -
phosphoribosylpyrophosphate synthetase | ATP + alpha-D-Ribose 5-phosphate <-> H+ + AMP + 5-Phospho-alpha-D-ribose 1-diphosphate | cytosol | 2.7.6.1 | - | -
ATP phosphoribosyltransferase | ATP + 5-Phospho-alpha-D-ribose 1-diphosphate -> Diphosphate + 1-(5-Phosphoribosyl)-ATP | cytosol | 2.4.2.17 | - | -
phosphoribosyl-ATP pyrophosphatase | H2O + 1-(5-Phosphoribosyl)-ATP -> H+ + Diphosphate + 1-(5-Phosphoribosyl)-AMP | cytosol | 3.6.1.31 | - | -
phosphoribosyl-AMP cyclohydrolase | H2O + 1-(5-Phosphoribosyl)-AMP -> 1-(5-Phosphoribosyl)-5-[(5-phosphoribosylamino)methylideneamino]imidazole-4-carboxamide | cytosol | 3.5.4.19 | - | -
Imidazole-glycerol-3-phosphate synthase | L-Glutamine + 5-[(5-phospho-1-deoxyribulos-1-ylamino)methylideneamino]-1-(5-phosphoribosyl)imidazole-4-carboxamide -> H+ + L-Glutamate + 5-Amino-1-(5-Phospho-D-ribosyl)imidazole-4-carboxamide + D-erythro-1-(Imidazol-4-yl)glycerol 3-phosphate | cytosol | 2.4.2.-, 4.1.3.-, 4.3.2. | - | -
imidazoleglycerol-phosphate dehydratase | D-erythro-1-(Imidazol-4-yl)glycerol 3-phosphate -> H2O + 3-(Imidazol-4-yl)-2-oxopropyl phosphate | cytosol | 4.2.1.19 | - | -
histidinol-phosphate transaminase | L-Glutamate + 3-(Imidazol-4-yl)-2-oxopropyl phosphate -> 2-Oxoglutarate + L-Histidinol phosphate | cytosol | 2.6.1.9 | - | -
histidinol-phosphatase | H2O + L-Histidinol phosphate -> Phosphate + L-Histidinol | cytosol | 3.1.3.15 | - | -
histidinol dehydrogenase | 2 NAD+ + H2O + L-Histidinol -> 3 H+ + 2 NADH + L-Histidine | cytosol | 1.1.1.23 | - | -

Subsystem: Histidine metabolism